Propanoate metabolism in Enterococcus faecium E0045
Subsystem of AGORA2 Enterococcus faecium E0045, a genome-scale metabolic model of Enterococcus faecium E0045, version 2.01. It holds 4 reactions and 4 genes.

1. Acetoacetyl Coenzyme A:Acetate Coa-Transferase, EC 6.2.1.16
   Acetoacetate + ATP + CoA => Acetoacetyl-CoA + AMP + Diphosphate  (cytosol)
   Genes: OG9_RS10030 and unknown gene

2. 2-Oxobutanoate formate lyase, EC 2.3.1.54
   2-Oxobutanoate + CoA => Formate + Propanoyl-CoA  (cytosol)
   Genes: OG9_RS11280

3. Phosphate acetyltransferase, EC 2.3.1.8
   phosphate + Propanoyl-CoA => CoA + Propanoyl phosphate  (cytosol)
   Genes: OG9_RS06805

4. Propionate kinase, EC 2.7.2.1
   ADP + Propanoyl phosphate <=> ATP + Propionate  (cytosol)
   Genes: OG9_RS13230

Genes: OG9_RS10030, OG9_RS11280, OG9_RS13230, OG9_RS06805